Pantothenate and CoA biosynthesis in Paenibacillus sanguinis 2301083 = DSM 16941
Subsystem of 1122925.3 (emmamglass/ProbioticsAndWomensHealth), a genome-scale metabolic model of Paenibacillus sanguinis 2301083 = DSM 16941. It holds 15 reactions and 17 genes.
The model file names no subsystems; reactions are grouped by the subsystem or pathway that their identifiers have in BiGG, VMH, KEGG or MetaCyc, so a group may be only a fragment of its pathway.
Identifiers like and:GRQ40_02725 are KEGG genes, often of other species, which seem to stand in for this genome's matching genes.

1. CoA:apo-[acyl-carrier-protein] pantetheinephosphotransferase (rxn06023_c), EC 2.7.8.-, 2.7.8.7
   apo-ACP + CoA <=> Adenosine 3-5-bisphosphate + ACP  (cytosol)
   Genes: and:GRQ40_02725 or plen:EIM92_00365 or ahm:TL08_17625

2. (R)-Pantoate:NADP+ 2-oxidoreductase (rxn37906_c), EC 1.1.1.169
   NADP + Pantoate <=> 2-Dehydropantoate + NADPH + H+  (cytosol)
   Genes: plut:EI981_08515 or cni:Calni_0201

3. 3-CH3-2-OXOBUTANOATE-OH-CH3-XFER-RXN (rxn30578_c), EC 2.1.2.11
   H2O + 3-Methyl-2-oxobutanoate + 5-10-Methylenetetrahydrofolate <=> Tetrahydrofolate + 2-Dehydropantoate  (cytosol)
   Genes: plen:EIM92_14415

4. Acetolactate Synthase (rxn33164_c), EC 2.2.1.6
   2 Pyruvate + H+ => CO2 + ALCTT  (cytosol)
   Genes: plen:EIM92_20325 or plen:EIM92_20330

5. 2,3-Dihydroxy-3-Methylbutanoate:Nadp+ Oxidoreductase (Isomerizing) (rxn33637_c), EC 1.1.1.86
   ALCTT + NADPH + H+ <=> 2,3-Dihydroxy-isovalerate + NADP  (cytosol)
   Genes: plut:EI981_21140

6. 2,3-Dihydroxy-3-methylbutanoate hydro-lyase (rxn32553_c), EC 4.2.1.9
   2,3-Dihydroxy-isovalerate => H2O + 3-Methyl-2-oxobutanoate  (cytosol)
   Genes: plut:EI981_22370

7. ATP:pantothenate 4'-phosphotransferase (rxn02128_c), EC 2.7.1.33, 2.7.1.34
   Pantetheine + ATP <=> Phosphopantetheine + ADP + H+  (cytosol)
   Genes: plen:EIM92_04350

8. Pantetheine-Phosphate Adenylyltransferase (rxn32643_c), EC 2.7.7.3
   ATP + Phosphopantetheine => Dephospho-CoA + PPi  (cytosol)
   Genes: plen:EIM92_18085

9. Dephospho-CoA nucleotidohydrolase (rxn02176_c), EC 3.6.1.9
   H2O + Dephospho-CoA <=> AMP + 2 H+ + Phosphopantetheine  (cytosol)
   Genes: nah:F5544_28270 or thac:CSC3H3_09585

10. Dephospho-Coa Kinase (rxn33067_c), EC 2.7.1.24
   ATP + Dephospho-CoA => ADP + CoA + H+  (cytosol)
   Genes: plen:EIM92_19490

11. ATP:pantothenate 4'-phosphotransferase (rxn03047_c), EC 2.7.1.33
   N-Pantothenoylcysteine + ATP <=> ADP + H+ + (R)-4'-Phosphopantothenoyl-L-cysteine  (cytosol)
   Genes: plen:EIM92_04350

12. N-[(R)-4'-Phosphopantothenoyl]-L-cysteine carboxy-lyase (rxn02341_c), EC 4.1.1.36
   (R)-4'-Phosphopantothenoyl-L-cysteine + H+ => Phosphopantetheine + CO2  (cytosol)
   Genes: tar:TALC_00144 or plen:EIM92_13180

13. ATP:pantothenate 4-phosphotransferase (R03018_c)
   PAN [extracellular] + H2O [cytosol] + ATP [cytosol] => ADP [cytosol] + Phosphate [cytosol] + H+ [cytosol] + PAN [cytosol]

14. ATP:pantothenate 4'-phosphotransferase (rxn12510_c), EC 2.7.1.33
   ATP + PAN <=> ADP + H+ + 4-phosphopantothenate  (cytosol)
   Genes: plen:EIM92_04350

15. (R)-4'-Phosphopantothenate:L-Cysteine Ligase (rxn09177_c), EC 6.3.2.5
   4-phosphopantothenate + CTP + L-Cysteine => PPi + CMP + 2 H+ + (R)-4'-Phosphopantothenoyl-L-cysteine  (cytosol)
   Genes: tar:TALC_00144 or plen:EIM92_13180